Glycolysis / Gluconeogenesis in Chlamydomonas reinhardtii
Subsystem of iCre1355_hetero (FarukEfe/McMasterU-iGEM-2025-Modelling), a genome-scale metabolic model of Chlamydomonas reinhardtii. It holds 49 reactions and 55 genes.

1. Aldose 1-epimerase, EC 5.1.3.3
   alpha-D-glucose ⇌ beta-D-glucose  (cytosol)
   Genes: Cre06.g262050.t1.2

2. Glucokinase/hexokinase (glc-B)
   ATP + beta-D-glucose → ADP + beta-D-glucose 6-phosphate + H+  (cytosol)
   Genes: Cre01.g032700.t1.2 or Cre02.g117500.t1.2

3. Glucose-6-phosphate epimerase, EC 5.1.3.15, 5.3.1.9
   alpha-D-glucose 6 phosphate ⇌ beta-D-glucose 6-phosphate  (cytosol)
   Genes: Cre03.g175400.t1.2 or Cre03.g175400.t2.1 or Cre07.g347100.t1.2 or Cre16.g677450.t1.2

4. glucose-6-phosphate isomerase (g6p-B)
   beta-D-glucose 6-phosphate ⇌ beta-D-Fructose 6-phosphate  (cytosol)
   Genes: Cre03.g175400.t1.2 or Cre03.g175400.t2.1

5. glucose-6-phosphate isomerase (g6p-A), EC 5.3.1.9
   alpha-D-glucose 6 phosphate ⇌ beta-D-Fructose 6-phosphate  (cytosol)
   Genes: Cre03.g175400.t1.2 or Cre03.g175400.t2.1

6. fructose-bisphosphate aldolase, flagellar, EC 4.1.2.13
   beta-D-Fructose 1,6-bisphosphate ⇌ Dihydroxyacetone phosphate + D-glyceraldehyde 3-phosphate  (flagellum)
   Genes: Cre02.g093450.t1.2 or Cre02.g115650.t1.2

7. glyceraldehyde-3-phosphate dehydrogenase (NAD). flagellar, EC 1.2.1.12, 1.2.1.59
   D-glyceraldehyde 3-phosphate + NAD+ + Phosphate ⇌ 3-Phospho-D-glyceroyl phosphate + H+ + NADH  (flagellum)
   Genes: Cre07.g354200.t1.2

8. phosphoglycerate kinase, flagellar, EC 2.7.2.3
   3-Phospho-D-glyceroyl phosphate + ADP ⇌ 3-Phospho-D-glycerate + ATP  (flagellum)

9. phosphoglycerate mutase, flagellar, EC 5.4.2.1, 5.4.2.11, 5.4.2.12
   3-Phospho-D-glycerate ⇌ D-Glycerate 2-phosphate  (flagellum)
   Genes: Cre10.g460300.t1.2 or Cre12.g518950.t1.2 or Cre12.g527400.t1.1 or Cre03.g166950.t1.2 or Cre03.g182300.t1.1 or Cre06.g272050.t1.2 or Cre05.g232550.t1.2

10. enolase, flagellar, EC 4.2.1.11
   D-Glycerate 2-phosphate ⇌ H2O + Phosphoenolpyruvate  (flagellum)
   Genes: Cre12.g513200.t1.2

11. pyruvate kinase, flagellar, EC 2.7.1.40
   ADP + H+ + Phosphoenolpyruvate → ATP + Pyruvate  (flagellum)
   Genes: Cre12.g533550.t1.1 or Cre10.g426292.t1.1 or Cre05.g234700.t1.1 or Cre03.g144847.t1.1 or Cre02.g147900.t1.1 or Cre02.g147900.t2.1 or Cre02.g147900.t3.1 or Cre02.g147900.t4.1

12. fructose-bisphosphate aldolase, mitochondria, EC 4.1.2.13
   beta-D-Fructose 1,6-bisphosphate ⇌ Dihydroxyacetone phosphate + D-glyceraldehyde 3-phosphate  (mitochondria)
   Genes: Cre02.g093450.t1.2 or Cre05.g234550.t1.2 or Cre05.g234550.t2.1

13. glyceraldehyde 3-phosphate dehydrogenase (NAD), mitochondria, EC 1.2.1.12, 1.2.1.59
   D-glyceraldehyde 3-phosphate + NAD+ + Phosphate ⇌ 3-Phospho-D-glyceroyl phosphate + H+ + NADH  (mitochondria)
   Genes: Cre12.g485150.t1.2

14. phosphoglycerate kinase, mitochondrial, EC 2.7.2.3
   3-Phospho-D-glyceroyl phosphate + ADP ⇌ 3-Phospho-D-glycerate + ATP  (mitochondria)

15. phosphoglycerate mutase, mitochondria, EC 5.4.2.1, 5.4.2.11, 5.4.2.12
   3-Phospho-D-glycerate ⇌ D-Glycerate 2-phosphate  (mitochondria)
   Genes: Cre10.g460300.t1.2 or Cre12.g518950.t1.2 or Cre12.g527400.t1.1 or Cre03.g166950.t1.2 or Cre03.g182300.t1.1 or Cre06.g272050.t1.2 or Cre05.g232550.t1.2

16. enolase, mitochondria, EC 4.2.1.11
   D-Glycerate 2-phosphate ⇌ H2O + Phosphoenolpyruvate  (mitochondria)
   Genes: Cre12.g513200.t1.2

17. pyruvate kinase, mitochondrial, EC 2.7.1.40
   ADP + H+ + Phosphoenolpyruvate → ATP + Pyruvate  (mitochondria)
   Genes: Cre12.g533550.t1.1 or Cre10.g426292.t1.1 or Cre05.g234700.t1.1 or Cre03.g144847.t1.1 or Cre02.g147900.t1.1 or Cre02.g147900.t2.1 or Cre02.g147900.t3.1 or Cre02.g147900.t4.1

18. pyruvate dehydrogenase (lipoamide), mitochondrial irreversible, EC 1.2.4.1, 2.2.1.6, 4.1.1.1
   Pyruvate + Thiamine diphosphate + H+ → 2-(alpha-Hydroxyethyl)thiamine diphosphate + CO2  (mitochondria)
   Genes: (Cre16.g677026.t1.1 and Cre07.g337650.t1.2) or (Cre16.g677026.t1.1 and Cre03.g165700.t1.1) or (Cre01.g055453.t1.1 and Cre09.g386758.t1.1)

19. Pyruvate dehydrogenase (lipoamide), mitochondrial irreversible, EC 1.2.4.1
   2-(alpha-Hydroxyethyl)thiamine diphosphate + Lipoamide → S-Acetyldihydrolipoamide + Thiamine diphosphate  (mitochondria)
   Genes: (Cre16.g677026.t1.1 and Cre07.g337650.t1.2) or (Cre16.g677026.t1.1 and Cre03.g165700.t1.1) or (Cre01.g055453.t1.1 and Cre09.g386758.t1.1)

20. pyruvate dehydrogenase (dihydrolipoamide acetyltransferase), EC 2.3.1.12, 2.3.1.168
   S-Acetyldihydrolipoamide + CoA ⇌ Acetyl-CoA + Dihydrolipoamide  (mitochondria)
   Genes: Cre06.g252550.t1.1 or Cre09.g386735.t1.1

21. dihydrolipoamide dehydrogenase (E3), mitochondrial
   Dihydrolipoamide + NAD+ ⇌ H+ + Lipoamide + NADH  (mitochondria)
   Genes: Cre18.g749847.t1.1 or Cre18.g749847.t2.1

22. Pyruvate decarboxylase, EC 4.1.1.1
   2-(alpha-Hydroxyethyl)thiamine diphosphate → Acetaldehyde + Thiamine diphosphate  (mitochondria)
   Genes: Cre03.g165700.t1.1

23. phosphoglucomutase, EC 5.4.2.2, 5.4.2.5
   D-Glucose 1-phosphate ⇌ alpha-D-glucose 6 phosphate  (cytosol)
   Genes: Cre01.g012600.t1.1 or Cre06.g278210.t1.1

24. phosphoglucomutase, chloroplast, EC 5.4.2.2, 5.4.2.5
   D-Glucose 1-phosphate ⇌ alpha-D-glucose 6 phosphate  (chloroplast)
   Genes: Cre06.g278210.t1.1

25. glucose-6-phosphate epimerase, chloroplast, EC 5.1.3.15, 5.3.1.9
   alpha-D-glucose 6 phosphate ⇌ beta-D-glucose 6-phosphate  (chloroplast)
   Genes: Cre03.g175400.t1.2 or Cre03.g175400.t2.1 or Cre07.g347100.t1.2 or Cre16.g677450.t1.2

26. glucose-6-phosphate isomerase, chloroplast (g6p-B), EC 5.3.1.9
   beta-D-glucose 6-phosphate ⇌ beta-D-Fructose 6-phosphate  (chloroplast)
   Genes: Cre03.g175400.t1.2 or Cre03.g175400.t2.1

27. glucose-6-phosphate isomerase, chloroplast (g6p-A), EC 5.3.1.9
   alpha-D-glucose 6 phosphate ⇌ beta-D-Fructose 6-phosphate  (chloroplast)
   Genes: Cre03.g175400.t1.2 or Cre03.g175400.t2.1

28. phosphofructokinase, EC 2.7.1.11
   ATP + beta-D-Fructose 6-phosphate → ADP + beta-D-Fructose 1,6-bisphosphate + H+  (chloroplast)
   Genes: Cre12.g553250.t1.2 or Cre06.g262900.t1.2 or Cre11.g467552.t1.1

29. fructose-bisphosphate aldolase, EC 4.1.2.13
   beta-D-Fructose 1,6-bisphosphate ⇌ Dihydroxyacetone phosphate + D-glyceraldehyde 3-phosphate  (chloroplast)
   Genes: Cre01.g006950.t1.1 or Cre01.g006950.t2.1 or Cre02.g093450.t1.2

30. triosephosphate isomerase, EC 5.3.1.1
   Dihydroxyacetone phosphate ⇌ D-glyceraldehyde 3-phosphate  (chloroplast)
   Genes: Cre01.g029300.t1.2

31. glyceraldehyde 3-phosphate dehydrogenase (NAD), EC 1.2.1.12, 1.2.1.59
   D-glyceraldehyde 3-phosphate + NAD+ + Phosphate ⇌ 3-Phospho-D-glyceroyl phosphate + H+ + NADH  (chloroplast)
   Genes: Cre01.g010900.t1.2 or Cre12.g485150.t1.2

32. Acylphosphatase, chloroplast, EC 3.6.1.7
   3-Phospho-D-glyceroyl phosphate + H2O → 3-Phospho-D-glycerate + H+ + Phosphate  (chloroplast)
   Genes: Cre12.g541850.t1.2

33. phosphoglycerate kinase, chloroplast, EC 2.7.2.3
   3-Phospho-D-glyceroyl phosphate + ADP ⇌ 3-Phospho-D-glycerate + ATP  (chloroplast)
   Genes: Cre11.g467770.t1.1

34. Pyrroloquinoline-quinone maintenance
   PQQ (Pyrroloquinoline-quinone) oxidized form + H+ ⇌ PQQ (pyrroloquinoline-quinone) reduced form  (glyoxysome)

35. alcohol dehydrogenase
   Ethanol + PQQ (Pyrroloquinoline-quinone) oxidized form → Acetaldehyde + PQQ (pyrroloquinoline-quinone) reduced form + H+  (glyoxysome)

36. Glucokinase/hexokinase (glc-A), EC 2.7.1.1, 2.7.1.2
   ATP + alpha-D-glucose → ADP + alpha-D-glucose 6 phosphate + H+  (cytosol)
   Genes: Cre01.g032700.t1.2 or Cre02.g117500.t1.2

37. Glucokinase/hexokinase, chloroplast (glc-A), EC 2.7.1.1, 2.7.1.2
   ATP + alpha-D-glucose → ADP + alpha-D-glucose 6 phosphate + H+  (chloroplast)
   Genes: Cre01.g032700.t1.2 or Cre02.g117500.t1.2

38. Glucokinase/hexokinase, chloroplast (glc-B)
   ATP + beta-D-glucose → ADP + beta-D-glucose 6-phosphate + H+  (chloroplast)
   Genes: Cre01.g032700.t1.2 or Cre02.g117500.t1.2

39. enolase, EC 4.2.1.11
   D-Glycerate 2-phosphate ⇌ H2O + Phosphoenolpyruvate  (cytosol)
   Genes: Cre12.g513200.t1.2

40. pyruvate kinase, EC 2.7.1.40
   ADP + H+ + Phosphoenolpyruvate → ATP + Pyruvate  (cytosol)
   Genes: Cre12.g533550.t1.1 or Cre06.g280950.t1.2 or Cre10.g426292.t1.1 or Cre05.g234700.t1.1 or Cre03.g144847.t1.1 or Cre02.g147900.t1.1 or Cre02.g147900.t2.1 or Cre02.g147900.t3.1 or Cre02.g147900.t4.1

41. phosphoglycerate mutase, EC 5.4.2.1, 5.4.2.11, 5.4.2.12
   3-Phospho-D-glycerate ⇌ D-Glycerate 2-phosphate  (cytosol)
   Genes: Cre10.g460300.t1.2 or Cre12.g518950.t1.2 or Cre12.g527400.t1.1 or Cre03.g166950.t1.2 or Cre03.g182300.t1.1 or Cre06.g272050.t1.2 or Cre05.g232550.t1.2

42. Acylphosphatase
   3-Phospho-D-glyceroyl phosphate + H2O → 3-Phospho-D-glycerate + H+ + Phosphate  (cytosol)
   Genes: Cre12.g541850.t1.2

43. phosphoglycerate kinase, EC 2.7.2.3
   3-Phospho-D-glycerate + ATP ⇌ 3-Phospho-D-glyceroyl phosphate + ADP  (cytosol)
   Genes: Cre07.g354250.t1.2

44. glyceraldehyde-3-phosphate dehydrogenase (phosphorylating)
   3-Phospho-D-glyceroyl phosphate + H+ + NADH → D-glyceraldehyde 3-phosphate + NAD+ + Phosphate  (cytosol)
   Genes: Cre07.g354200.t1.2

45. pyruvate dehydrogenase (dihydrolipoamide acetyltransferase), chloroplast, EC 2.3.1.12, 2.3.1.168
   S-Acetyldihydrolipoamide + CoA ⇌ Acetyl-CoA + Dihydrolipoamide  (chloroplast)
   Genes: Cre03.g158900.t1.2

46. dihydrolipoamide dehydrogenase (E3), chloroplast, EC 1.8.1, 1.8.1.4
   Dihydrolipoamide + NAD+ ⇌ H+ + Lipoamide + NADH  (chloroplast)
   Genes: Cre01.g016500.t1.1

47. Pyruvate dehydrogenase (lipoamide), chloroplast irreversible, EC 1.2.4.1
   2-(alpha-Hydroxyethyl)thiamine diphosphate + Lipoamide → S-Acetyldihydrolipoamide + Thiamine diphosphate  (chloroplast)
   Genes: (Cre02.g099850.t1.1 and Cre03.g194200.t1.2) or (Cre01.g055453.t1.1 and Cre09.g386758.t1.1)

48. pyruvate dehydrogenase (acetyl-transferring), EC 1.2.4.1, 2.2.1.6, 4.1.1.1
   Pyruvate + Thiamine diphosphate + H+ → 2-(alpha-Hydroxyethyl)thiamine diphosphate + CO2  (chloroplast)
   Genes: (Cre02.g099850.t1.1 and Cre03.g194200.t1.2) or (Cre01.g055453.t1.1 and Cre09.g386758.t1.1)

49. Pyruvate decarboxylase, chloroplast, EC 4.1.1.1
   2-(alpha-Hydroxyethyl)thiamine diphosphate → Acetaldehyde + Thiamine diphosphate  (chloroplast)